Murein Recycling in Prevotella oris DSM 18711 JCM 12252
Subsystem of EMBL GEMs Prevotella oris DSM 18711 JCM 12252, a genome-scale metabolic model of Prevotella oris DSM 18711 JCM 12252. It holds 10 reactions and 8 genes.
The model file names no subsystems; reactions are grouped by the subsystem or pathway that their identifiers have in BiGG, VMH, KEGG or MetaCyc, so a group may be only a fragment of its pathway.

1. D-alanine-D-alanine dipeptidase (ALAALAD), EC 3.4.13.22
   D-Alanyl-D-alanine + H2O → 2 D-Alanine  (cytosol)
   Genes: EL210_RS01895

2. L-alanyl-gamma-L-glutamate peptidase (LALGP), EC 3.4.13.18
   L-alanine-L-glutamate + H2O → L-Alanine + L-Glutamate  (cytosol)
   Genes: EL210_RS01150

3. Murein L,D-endopeptidase (murein5px3p) (periplasm) (MLDEP2pp)
   H2O + Two disacharide linked murein units, pentapeptide corsslinked tripeptide (A2pm->A2pm) (middle of chain) → Two linked disacharide pentapeptide and tripeptide murein units (uncrosslinked, middle of chain)  (periplasm)
   Genes: EL210_RS04725 or sppA or EL210_RS11290 or EL210_RS02125

4. Murein lytic transglycosylase (murein4p3p) (periplasm) (MLTGY2pp)
   Two linked disacharide tetrapeptide and tripeptide murein units (uncrosslinked, middle of chain) → N-Acetyl-D-glucosamine(anhydrous)N-Acetylmuramyl-tripeptide + N-Acetyl-D-glucosamine(anhydrous)N-Acetylmuramyl-tetrapeptide  (periplasm)
   Genes: EL210_RS00785

5. N-Acetyl-D-glucosamine(anhydrous)N-Acetylmuramyl-tripeptide amidase (periplasm) (AGM3PApp)
   N-Acetyl-D-glucosamine(anhydrous)N-Acetylmuramyl-tripeptide + H2O → L-alanine-D-glutamate-meso-2,6-diaminoheptanedioate + N-Acetyl-D-glucosamine(anhydrous)N-Acetylmuramic acid  (periplasm)

6. GlcNAc-anhMurNAc transport in via proton symport (periplasm) (AGMt2pp)
   N-Acetyl-D-glucosamine(anhydrous)N-Acetylmuramic acid [periplasm] + H+ [periplasm] → N-Acetyl-D-glucosamine(anhydrous)N-Acetylmuramic acid [cytosol] + H+ [cytosol]
   Genes: EL210_RS00900

7. N-Acetyl-D-glucosamine(anhydrous)N-Acetylmuramyl beta -1,4-N-acetylglucosaminidase (AGMH)
   N-Acetyl-D-glucosamine(anhydrous)N-Acetylmuramic acid + H2O → N-Acetyl-D-glucosamine + 1,6-anhydrous-N-Acetylmuramate  (cytosol)

8. N-acetylglucosamine kinase (ACGAMK), EC 2.7.1.59
   N-Acetyl-D-glucosamine + ATP → N-Acetyl-D-glucosamine 6-phosphate + ADP + H+  (cytosol)

9. 1,6-anhydrous-N-Acetylmuramate kinase (ANHMK)
   1,6-anhydrous-N-Acetylmuramate + ATP + H2O → N-acetylmuramate 6-phosphate + ADP + H+  (cytosol)

10. N-Acetyl-D-glucosamine(anhydrous)N-Acetylmuramyl-tetrapeptide L,D-carboxypeptidase (periplasmic) (AGM4PCPpp)
   N-Acetyl-D-glucosamine(anhydrous)N-Acetylmuramyl-tetrapeptide + H2O → D-Alanine + N-Acetyl-D-glucosamine(anhydrous)N-Acetylmuramyl-tripeptide  (periplasm)